Pentose and glucuronate interconversions in an organism or community that the file does not name
Subsystem of TBepi3475 (celawson87/reverseEcology), a genome-scale metabolic model of an organism or community that the file does not name. It holds 6 reactions and 5 genes.
The model file names no subsystems; reactions are grouped by the subsystem or pathway that their identifiers have in BiGG, VMH, KEGG or MetaCyc, so a group may be only a fragment of its pathway.

reaction | equation | compartment | EC | gene rule | PMID
L-Arabinose ketol-isomerase | L-Arabinose <=> L-Ribulose | cytosol | 5.3.1.4 | TBepi3475_CDS_1042 | -
ATP:L-ribulose 5-phosphotransferase | ATP + L-Ribulose <=> ADP + L-ribulose-5-phosphate | cytosol | 2.7.1.16 | TBepi3475_CDS_1044 | -
L-ribulose-5-phosphate 4-epimerase | L-ribulose-5-phosphate <=> D-Xylulose5-phosphate | cytosol | 5.1.3.4 | TBepi3475_CDS_1043 | -
ATP:D-xylulose 5-phosphotransferase | ATP + D-Lyxulose <=> ADP + D-Xylulose5-phosphate | cytosol | 2.7.1.17 | TBepi3475_CDS_1833 | -
ATP:D-ribulose 5-phosphotransferase | ATP + D-Ribulose <=> ADP + D-Ribulose5-phosphate | cytosol | 2.7.1.16, 2.7.1.47 | TBepi3475_CDS_1044 | -
D-Xylose ketol-isomerase | Xylose <=> D-Lyxulose | cytosol | 5.3.1.5 | TBepi3475_CDS_1651 | -

Genes: TBepi3475_CDS_1833, TBepi3475_CDS_1044, TBepi3475_CDS_1042, TBepi3475_CDS_1043, TBepi3475_CDS_1651